blankName (saracardoso/Metabolic_Models): Transport reactions (part 4 of 21)
Organism: Homo sapiens
4034 reactions and 586 genes.

450. MAR05442
   ATP [cytosol] + GSH [cytosol] + H2O [cytosol] -> ADP [cytosol] + GSH [extracellular] + H+ [cytosol] + Pi [cytosol]
   Genes: ABCC5

451. MAR06219
   GSH [cytosol] + HCO3- [cytosol] + LTD4 [extracellular] -> GSH [extracellular] + HCO3- [extracellular] + LTD4 [cytosol]
   Genes: SLCO2A1
   Evidence: PMID 11076394, 11076396, 14579113 Closed in the default model.

452. MAR06251
   LTD4 [cytosol] -> LTD4 [extracellular]
   Evidence: PMID 12883891, 12856180, 11023036, 1554704, 18021224, 4553030, 793184, 8725559, 8781017, 12739169 Closed in the default model.

453. MAR06140
   HCO3- [cytosol] + LTD4 [extracellular] + S-glutathionyl-2-4-dinitrobenzene [cytosol] -> HCO3- [extracellular] + LTD4 [cytosol] + S-glutathionyl-2-4-dinitrobenzene [extracellular]
   Genes: SLCO1B1
   Evidence: PMID 14579113, 11076396 Closed in the default model.

454. MAR08553
   LTD4 [cytosol] <-> LTD4 [endoplasmic reticulum]

455. MAR06141
   HCO3- [cytosol] + LTD4 [extracellular] + S-glutathionyl-ethacrynic acid [cytosol] -> HCO3- [extracellular] + LTD4 [cytosol] + S-glutathionyl-ethacrynic acid [extracellular]
   Genes: SLCO1B1
   Evidence: PMID 14579113, 11076396 Closed in the default model.

456. MAR06221
   GSH [cytosol] + HCO3- [cytosol] + leukotriene A4 [extracellular] -> GSH [extracellular] + HCO3- [extracellular] + leukotriene A4 [cytosol]
   Genes: SLCO2A1
   Evidence: PMID 11076394, 11076396, 14579113 Closed in the default model.

457. MAR06254
   leukotriene A4 [cytosol] <-> leukotriene A4 [extracellular]
   Genes: SLC22A10
   Evidence: PMID 12883891, 12856180, 11023036, 1554704, 18021224, 4553030, 793184, 8725559, 8781017, 12739169

458. MAR06148
   glutathionyl-leukotriene C4 [cytosol] + HCO3- [cytosol] + leukotriene A4 [extracellular] -> glutathionyl-leukotriene C4 [extracellular] + HCO3- [extracellular] + leukotriene A4 [cytosol]
   Genes: SLCO1B1
   Evidence: PMID 14579113, 11076396 Closed in the default model.

459. MAR01094
   leukotriene A4 [cytosol] -> leukotriene A4 [nucleus] Closed in the default model.

460. MAR08914
   leukotriene A4 [cytosol] <-> leukotriene A4 [endoplasmic reticulum]

461. MAR06149
   HCO3- [cytosol] + leukotriene A4 [extracellular] + S-glutathionyl-2-4-dinitrobenzene [cytosol] -> HCO3- [extracellular] + leukotriene A4 [cytosol] + S-glutathionyl-2-4-dinitrobenzene [extracellular]
   Genes: SLCO1B1
   Evidence: PMID 14579113, 11076396 Closed in the default model.

462. MAR06150
   HCO3- [cytosol] + leukotriene A4 [extracellular] + S-glutathionyl-ethacrynic acid [cytosol] -> HCO3- [extracellular] + leukotriene A4 [cytosol] + S-glutathionyl-ethacrynic acid [extracellular]
   Genes: SLCO1B1
   Evidence: PMID 14579113, 11076396 Closed in the default model.

463. MAR06222
   GSH [cytosol] + HCO3- [cytosol] + leukotriene B4 [extracellular] -> GSH [extracellular] + HCO3- [extracellular] + leukotriene B4 [cytosol]
   Genes: SLCO2A1
   Evidence: PMID 11076394, 11076396, 14579113 Closed in the default model.

464. MAR06255
   leukotriene B4 [cytosol] <-> leukotriene B4 [extracellular]
   Genes: SLC22A10
   Evidence: PMID 12883891, 12856180, 11023036, 1554704, 18021224, 4553030, 793184, 8725559, 8781017, 12739169

465. MAR06151
   glutathionyl-leukotriene C4 [cytosol] + HCO3- [cytosol] + leukotriene B4 [extracellular] -> glutathionyl-leukotriene C4 [extracellular] + HCO3- [extracellular] + leukotriene B4 [cytosol]
   Genes: SLCO1B1
   Evidence: PMID 14579113, 11076396 Closed in the default model.

466. MAR01104
   leukotriene B4 [cytosol] <-> leukotriene B4 [peroxisome]

467. MAR08915
   leukotriene B4 [cytosol] <-> leukotriene B4 [endoplasmic reticulum]

468. MAR06152
   HCO3- [cytosol] + leukotriene B4 [extracellular] + S-glutathionyl-2-4-dinitrobenzene [cytosol] -> HCO3- [extracellular] + leukotriene B4 [cytosol] + S-glutathionyl-2-4-dinitrobenzene [extracellular]
   Genes: SLCO1B1
   Evidence: PMID 14579113, 11076396 Closed in the default model.

469. MAR06153
   HCO3- [cytosol] + leukotriene B4 [extracellular] + S-glutathionyl-ethacrynic acid [cytosol] -> HCO3- [extracellular] + leukotriene B4 [cytosol] + S-glutathionyl-ethacrynic acid [extracellular]
   Genes: SLCO1B1
   Evidence: PMID 14579113, 11076396 Closed in the default model.

470. MAR06223
   GSH [cytosol] + HCO3- [cytosol] + leukotriene F4 [extracellular] -> GSH [extracellular] + HCO3- [extracellular] + leukotriene F4 [cytosol]
   Genes: SLCO2A1
   Evidence: PMID 11076394, 11076396, 14579113 Closed in the default model.

471. MAR06256
   leukotriene F4 [cytosol] <-> leukotriene F4 [extracellular]
   Genes: SLC22A10
   Evidence: PMID 12883891, 12856180, 11023036, 1554704, 18021224, 4553030, 793184, 8725559, 8781017, 12739169

472. MAR06157
   glutathionyl-leukotriene C4 [cytosol] + HCO3- [cytosol] + leukotriene F4 [extracellular] -> glutathionyl-leukotriene C4 [extracellular] + HCO3- [extracellular] + leukotriene F4 [cytosol]
   Genes: SLCO1B1
   Evidence: PMID 14579113, 11076396 Closed in the default model.

473. MAR06158
   HCO3- [cytosol] + leukotriene F4 [extracellular] + S-glutathionyl-2-4-dinitrobenzene [cytosol] -> HCO3- [extracellular] + leukotriene F4 [cytosol] + S-glutathionyl-2-4-dinitrobenzene [extracellular]
   Genes: SLCO1B1
   Evidence: PMID 14579113, 11076396 Closed in the default model.

474. MAR06159
   HCO3- [cytosol] + leukotriene F4 [extracellular] + S-glutathionyl-ethacrynic acid [cytosol] -> HCO3- [extracellular] + leukotriene F4 [cytosol] + S-glutathionyl-ethacrynic acid [extracellular]
   Genes: SLCO1B1
   Evidence: PMID 14579113, 11076396 Closed in the default model.

475. MAR06224
   GSH [cytosol] + HCO3- [cytosol] + prostaglandin A1 [extracellular] -> GSH [extracellular] + HCO3- [extracellular] + prostaglandin A1 [cytosol]
   Genes: SLCO2A1
   Evidence: PMID 11076394, 11076396, 14579113 Closed in the default model.

476. MAR06259
   prostaglandin A1 [cytosol] <-> prostaglandin A1 [extracellular]
   Genes: SLC22A10
   Evidence: PMID 12883891, 12856180, 11023036, 1554704, 18021224, 4553030, 793184, 8725559, 8781017, 12739169

477. MAR06163
   glutathionyl-leukotriene C4 [cytosol] + HCO3- [cytosol] + prostaglandin A1 [extracellular] -> glutathionyl-leukotriene C4 [extracellular] + HCO3- [extracellular] + prostaglandin A1 [cytosol]
   Genes: SLCO1B1
   Evidence: PMID 14579113, 11076396 Closed in the default model.

478. MAR06164
   HCO3- [cytosol] + prostaglandin A1 [extracellular] + S-glutathionyl-2-4-dinitrobenzene [cytosol] -> HCO3- [extracellular] + prostaglandin A1 [cytosol] + S-glutathionyl-2-4-dinitrobenzene [extracellular]
   Genes: SLCO1B1
   Evidence: PMID 14579113, 11076396 Closed in the default model.

479. MAR06165
   HCO3- [cytosol] + prostaglandin A1 [extracellular] + S-glutathionyl-ethacrynic acid [cytosol] -> HCO3- [extracellular] + prostaglandin A1 [cytosol] + S-glutathionyl-ethacrynic acid [extracellular]
   Genes: SLCO1B1
   Evidence: PMID 14579113, 11076396 Closed in the default model.

480. MAR06225
   GSH [cytosol] + HCO3- [cytosol] + prostaglandin A2 [extracellular] -> GSH [extracellular] + HCO3- [extracellular] + prostaglandin A2 [cytosol]
   Genes: SLCO2A1
   Evidence: PMID 11076394, 11076396, 14579113 Closed in the default model.

481. MAR06260
   prostaglandin A2 [cytosol] -> prostaglandin A2 [extracellular]
   Evidence: PMID 12883891, 12856180, 11023036, 1554704, 18021224, 4553030, 793184, 8725559, 8781017, 12739169 Closed in the default model.

482. MAR06166
   glutathionyl-leukotriene C4 [cytosol] + HCO3- [cytosol] + prostaglandin A2 [extracellular] -> glutathionyl-leukotriene C4 [extracellular] + HCO3- [extracellular] + prostaglandin A2 [cytosol]
   Genes: SLCO1B1
   Evidence: PMID 14579113, 11076396 Closed in the default model.

483. Transport of Prostaglandin A2, Lactate Antiport (MAR10022)
   L-lactate [extracellular] + prostaglandin A2 [cytosol] <-> L-lactate [cytosol] + prostaglandin A2 [extracellular]
   Evidence: PMID 11997326

484. MAR06042
   L-lactate [cytosol] + propanoate [extracellular] -> L-lactate [extracellular] + propanoate [cytosol]
   Genes: SLC16A8 or SLC16A6 or SLC16A7 or SLC16A3 or SLC16A1 or SLC16A4 or SLC16A5
   Evidence: PMID 12739169 Closed in the default model.

485. MAR06050
   (R)-3-hydroxybutanoate [cytosol] + L-lactate [extracellular] -> (R)-3-hydroxybutanoate [extracellular] + L-lactate [cytosol]
   Genes: SLC16A8 or SLC16A6 or SLC16A7 or SLC16A3 or SLC16A1 or SLC16A4 or SLC16A5
   Evidence: PMID 12739169 Closed in the default model.

486. MAR06049
   L-lactate [cytosol] + retinoate [extracellular] -> L-lactate [extracellular] + retinoate [cytosol]
   Genes: SLC16A8 or SLC16A6 or SLC16A7 or SLC16A3 or SLC16A1 or SLC16A4 or SLC16A5
   Evidence: PMID 12739169 Closed in the default model.

487. MAR08515
   L-lactate [extracellular] + Na+ [extracellular] -> L-lactate [cytosol] + Na+ [cytosol]
   Genes: SLC5A8 Closed in the default model.

488. MAR09622
   L-lactate [cytosol] + urate [extracellular] -> L-lactate [extracellular] + urate [cytosol]
   Genes: SLC22A12 Closed in the default model.

489. Transport of 15-Keto-Prostaglandin F2A, Lactate Antiport (MAR09964), EC 3.1.1.4
   L-lactate [extracellular] + 15-Keto-Prostaglandin F2A [cytosol] <-> L-lactate [cytosol] + 15-Keto-Prostaglandin F2A [extracellular]
   Evidence: PMID 11997326

490. MAR05411
   H+ [cytosol] + L-lactate [cytosol] <-> H+ [mitochondria] + L-lactate [mitochondria]
   Genes: SLC16A1
   Evidence: PMID 12811560, 18305372

491. MAR03007
   H+ [cytosol] + L-lactate [cytosol] <-> H+ [peroxisome] + L-lactate [peroxisome]
   Genes: SLC16A1
   Evidence: PMID 12739169, 18305372

492. Lactate Transport (MAR08977)
   L-lactate [peroxisome] -> L-lactate [cytosol]
   Evidence: PMID 17173541 Closed in the default model.

493. Transport of L-Lactate via Diffusion, Mitochondrial (MAR01485), EC 2.3.1.21
   L-lactate [cytosol] -> L-lactate [mitochondria]
   Genes: AQP9
   Evidence: PMID 12096044, 16126913, 9733774 Closed in the default model.

494. Transport of Prostaglandin J2, Lactate Antiport (MAR10134)
   L-lactate [extracellular] + prostaglandin J2 [cytosol] <-> L-lactate [cytosol] + prostaglandin J2 [extracellular]
   Evidence: PMID 11997326

495. Transport of Prostaglandin E3, Lactate Antiport (MAR10138)
   L-lactate [extracellular] + prostaglandin E3 [cytosol] <-> L-lactate [cytosol] + prostaglandin E3 [extracellular]
   Evidence: PMID 11997326

496. Transport of 6-Oxo-Prostaglandin F1Alpha, Lactate Antiport (MAR10152)
   6-oxo-prostaglandin F1alpha [cytosol] + L-lactate [extracellular] <-> L-lactate [cytosol] + 6-oxo-prostaglandin F1alpha [extracellular]
   Evidence: PMID 11997326

497. Transport of 15-Deoxy-Pgd2, Antiport with Lactate (MAR10168)
   15-deoxy-PGD2 [cytosol] + L-lactate [extracellular] <-> L-lactate [cytosol] + 15-deoxy-PGD2 [extracellular]
   Evidence: PMID 11997326

498. MAR06193
   glutathionyl-leukotriene C4 [cytosol] + HCO3- [cytosol] + prostaglandin E3 [extracellular] -> glutathionyl-leukotriene C4 [extracellular] + HCO3- [extracellular] + prostaglandin E3 [cytosol]
   Genes: SLCO1B1
   Evidence: PMID 14579113, 11076396 Closed in the default model.

499. MAR06269
   prostaglandin E3 [cytosol] -> prostaglandin E3 [extracellular]
   Evidence: PMID 12883891, 12856180, 11023036, 1554704, 18021224, 4553030, 793184, 8725559, 8781017, 12739169 Closed in the default model.

500. MAR06194
   HCO3- [cytosol] + prostaglandin E3 [extracellular] + S-glutathionyl-2-4-dinitrobenzene [cytosol] -> HCO3- [extracellular] + prostaglandin E3 [cytosol] + S-glutathionyl-2-4-dinitrobenzene [extracellular]
   Genes: SLCO1B1
   Evidence: PMID 14579113, 11076396 Closed in the default model.

501. Transport of Prostaglandin E3, Intracellular (MAR10139)
   prostaglandin E3 [nucleus] <-> prostaglandin E3 [cytosol]

502. MAR06195
   HCO3- [cytosol] + prostaglandin E3 [extracellular] + S-glutathionyl-ethacrynic acid [cytosol] -> HCO3- [extracellular] + prostaglandin E3 [cytosol] + S-glutathionyl-ethacrynic acid [extracellular]
   Genes: SLCO1B1
   Evidence: PMID 14579113, 11076396 Closed in the default model.

503. MAR06234
   GSH [cytosol] + HCO3- [cytosol] + prostaglandin E3 [extracellular] -> GSH [extracellular] + HCO3- [extracellular] + prostaglandin E3 [cytosol]
   Genes: SLCO2A1
   Evidence: PMID 11076394, 11076396, 14579113 Closed in the default model.

504. MAR05446
   ATP [cytosol] + H2O [cytosol] + urate [cytosol] -> ADP [cytosol] + H+ [cytosol] + Pi [cytosol] + urate [extracellular]
   Genes: ABCC4
   Evidence: PMID 16586096

505. MAR09198
   urate [extracellular] -> urate [cytosol]
   Genes: SLC2A9

506. MAR06044
   propanoate [cytosol] + retinoate [extracellular] -> propanoate [extracellular] + retinoate [cytosol]
   Genes: SLC16A8 or SLC16A6 or SLC16A7 or SLC16A3 or SLC16A1 or SLC16A4 or SLC16A5
   Evidence: PMID 12739169 Closed in the default model.

507. MAR06010
   2-hydroxybutyrate [cytosol] + propanoate [extracellular] -> 2-hydroxybutyrate [extracellular] + propanoate [cytosol]
   Genes: SLC16A8 or SLC16A6 or SLC16A7 or SLC16A3 or SLC16A1 or SLC16A4 or SLC16A5
   Evidence: PMID 12739169 Closed in the default model.

508. Propionate Transport, Diffusion (MAR01641)
   propanoate [cytosol] -> propanoate [mitochondria]
   Evidence: PMID 8135845 Closed in the default model.

509. Propionate Transport by Smct1 (MAR09900)
   Na+ [extracellular] + propanoate [extracellular] <-> Na+ [cytosol] + propanoate [cytosol]
   Genes: SLC5A8

510. Propionate Transport, Diffusion (MAR01640)
   propanoate [extracellular] -> propanoate [cytosol]
   Evidence: PMID 8135845 Closed in the default model.

511. MAR06167
   HCO3- [cytosol] + prostaglandin A2 [extracellular] + S-glutathionyl-2-4-dinitrobenzene [cytosol] -> HCO3- [extracellular] + prostaglandin A2 [cytosol] + S-glutathionyl-2-4-dinitrobenzene [extracellular]
   Genes: SLCO1B1
   Evidence: PMID 14579113, 11076396 Closed in the default model.

512. MAR06168
   HCO3- [cytosol] + prostaglandin A2 [extracellular] + S-glutathionyl-ethacrynic acid [cytosol] -> HCO3- [extracellular] + prostaglandin A2 [cytosol] + S-glutathionyl-ethacrynic acid [extracellular]
   Genes: SLCO1B1
   Evidence: PMID 14579113, 11076396 Closed in the default model.

513. MAR06226
   GSH [cytosol] + HCO3- [cytosol] + prostaglandin B1 [extracellular] -> GSH [extracellular] + HCO3- [extracellular] + prostaglandin B1 [cytosol]
   Genes: SLCO2A1
   Evidence: PMID 11076394, 11076396, 14579113 Closed in the default model.

514. MAR06261
   prostaglandin B1 [cytosol] -> prostaglandin B1 [extracellular]
   Genes: SLC22A10
   Evidence: PMID 12883891, 12856180, 11023036, 1554704, 18021224, 4553030, 793184, 8725559, 8781017, 12739169 Closed in the default model.

515. MAR06169
   glutathionyl-leukotriene C4 [cytosol] + HCO3- [cytosol] + prostaglandin B1 [extracellular] -> glutathionyl-leukotriene C4 [extracellular] + HCO3- [extracellular] + prostaglandin B1 [cytosol]
   Genes: SLCO1B1
   Evidence: PMID 14579113, 11076396 Closed in the default model.

516. MAR06170
   HCO3- [cytosol] + prostaglandin B1 [extracellular] + S-glutathionyl-2-4-dinitrobenzene [cytosol] -> HCO3- [extracellular] + prostaglandin B1 [cytosol] + S-glutathionyl-2-4-dinitrobenzene [extracellular]
   Genes: SLCO1B1
   Evidence: PMID 14579113, 11076396 Closed in the default model.

517. MAR06171
   HCO3- [cytosol] + prostaglandin B1 [extracellular] + S-glutathionyl-ethacrynic acid [cytosol] -> HCO3- [extracellular] + prostaglandin B1 [cytosol] + S-glutathionyl-ethacrynic acid [extracellular]
   Genes: SLCO1B1
   Evidence: PMID 14579113, 11076396 Closed in the default model.

518. MAR06228
   GSH [cytosol] + HCO3- [cytosol] + prostaglandin C1 [extracellular] -> GSH [extracellular] + HCO3- [extracellular] + prostaglandin C1 [cytosol]
   Genes: SLCO2A1
   Evidence: PMID 11076394, 11076396, 14579113 Closed in the default model.

519. MAR06263
   prostaglandin C1 [cytosol] -> prostaglandin C1 [extracellular]
   Genes: SLC22A10
   Evidence: PMID 12883891, 12856180, 11023036, 1554704, 18021224, 4553030, 793184, 8725559, 8781017, 12739169 Closed in the default model.

520. MAR06175
   glutathionyl-leukotriene C4 [cytosol] + HCO3- [cytosol] + prostaglandin C1 [extracellular] -> glutathionyl-leukotriene C4 [extracellular] + HCO3- [extracellular] + prostaglandin C1 [cytosol]
   Genes: SLCO1B1
   Evidence: PMID 14579113, 11076396 Closed in the default model.

521. MAR06176
   HCO3- [cytosol] + prostaglandin C1 [extracellular] + S-glutathionyl-2-4-dinitrobenzene [cytosol] -> HCO3- [extracellular] + prostaglandin C1 [cytosol] + S-glutathionyl-2-4-dinitrobenzene [extracellular]
   Genes: SLCO1B1
   Evidence: PMID 14579113, 11076396 Closed in the default model.

522. MAR06177
   HCO3- [cytosol] + prostaglandin C1 [extracellular] + S-glutathionyl-ethacrynic acid [cytosol] -> HCO3- [extracellular] + prostaglandin C1 [cytosol] + S-glutathionyl-ethacrynic acid [extracellular]
   Genes: SLCO1B1
   Evidence: PMID 14579113, 11076396 Closed in the default model.

523. MAR06229
   GSH [cytosol] + HCO3- [cytosol] + prostaglandin C2 [extracellular] -> GSH [extracellular] + HCO3- [extracellular] + prostaglandin C2 [cytosol]
   Genes: SLCO2A1
   Evidence: PMID 11076394, 11076396, 14579113 Closed in the default model.

524. MAR06264
   prostaglandin C2 [cytosol] -> prostaglandin C2 [extracellular]
   Genes: SLC22A10
   Evidence: PMID 12883891, 12856180, 11023036, 1554704, 18021224, 4553030, 793184, 8725559, 8781017, 12739169 Closed in the default model.

525. MAR06178
   glutathionyl-leukotriene C4 [cytosol] + HCO3- [cytosol] + prostaglandin C2 [extracellular] -> glutathionyl-leukotriene C4 [extracellular] + HCO3- [extracellular] + prostaglandin C2 [cytosol]
   Genes: SLCO1B1
   Evidence: PMID 14579113, 11076396 Closed in the default model.

526. MAR06179
   HCO3- [cytosol] + prostaglandin C2 [extracellular] + S-glutathionyl-2-4-dinitrobenzene [cytosol] -> HCO3- [extracellular] + prostaglandin C2 [cytosol] + S-glutathionyl-2-4-dinitrobenzene [extracellular]
   Genes: SLCO1B1
   Evidence: PMID 14579113, 11076396 Closed in the default model.

527. MAR06180
   HCO3- [cytosol] + prostaglandin C2 [extracellular] + S-glutathionyl-ethacrynic acid [cytosol] -> HCO3- [extracellular] + prostaglandin C2 [cytosol] + S-glutathionyl-ethacrynic acid [extracellular]
   Genes: SLCO1B1
   Evidence: PMID 14579113, 11076396 Closed in the default model.

528. MAR06230
   GSH [cytosol] + HCO3- [cytosol] + prostaglandin D1 [extracellular] -> GSH [extracellular] + HCO3- [extracellular] + prostaglandin D1 [cytosol]
   Genes: SLCO2A1
   Evidence: PMID 11076394, 11076396, 14579113 Closed in the default model.

529. MAR06265
   prostaglandin D1 [cytosol] -> prostaglandin D1 [extracellular]
   Genes: SLC22A10
   Evidence: PMID 12883891, 12856180, 11023036, 1554704, 18021224, 4553030, 793184, 8725559, 8781017, 12739169 Closed in the default model.

530. MAR06181
   glutathionyl-leukotriene C4 [cytosol] + HCO3- [cytosol] + prostaglandin D1 [extracellular] -> glutathionyl-leukotriene C4 [extracellular] + HCO3- [extracellular] + prostaglandin D1 [cytosol]
   Genes: SLCO1B1
   Evidence: PMID 14579113, 11076396 Closed in the default model.

531. MAR06182
   HCO3- [cytosol] + prostaglandin D1 [extracellular] + S-glutathionyl-2-4-dinitrobenzene [cytosol] -> HCO3- [extracellular] + prostaglandin D1 [cytosol] + S-glutathionyl-2-4-dinitrobenzene [extracellular]
   Genes: SLCO1B1
   Evidence: PMID 14579113, 11076396 Closed in the default model.

532. MAR06183
   HCO3- [cytosol] + prostaglandin D1 [extracellular] + S-glutathionyl-ethacrynic acid [cytosol] -> HCO3- [extracellular] + prostaglandin D1 [cytosol] + S-glutathionyl-ethacrynic acid [extracellular]
   Genes: SLCO1B1
   Evidence: PMID 14579113, 11076396 Closed in the default model.

533. MAR06231
   GSH [cytosol] + HCO3- [cytosol] + prostaglandin D2 [extracellular] -> GSH [extracellular] + HCO3- [extracellular] + prostaglandin D2 [cytosol]
   Genes: SLCO2A1
   Evidence: PMID 11076394, 11076396, 14579113 Closed in the default model.

534. MAR01331
   prostaglandin D2 [cytosol] <-> prostaglandin D2 [endoplasmic reticulum]

535. MAR06232
   GSH [cytosol] + HCO3- [cytosol] + prostaglandin D3 [extracellular] -> GSH [extracellular] + HCO3- [extracellular] + prostaglandin D3 [cytosol]
   Genes: SLCO2A1
   Evidence: PMID 11076394, 11076396, 14579113 Closed in the default model.

536. MAR06267
   prostaglandin D3 [cytosol] -> prostaglandin D3 [extracellular]
   Genes: SLC22A10
   Evidence: PMID 12883891, 12856180, 11023036, 1554704, 18021224, 4553030, 793184, 8725559, 8781017, 12739169 Closed in the default model.

537. MAR06187
   glutathionyl-leukotriene C4 [cytosol] + HCO3- [cytosol] + prostaglandin D3 [extracellular] -> glutathionyl-leukotriene C4 [extracellular] + HCO3- [extracellular] + prostaglandin D3 [cytosol]
   Genes: SLCO1B1
   Evidence: PMID 14579113, 11076396 Closed in the default model.

538. MAR06188
   HCO3- [cytosol] + prostaglandin D3 [extracellular] + S-glutathionyl-2-4-dinitrobenzene [cytosol] -> HCO3- [extracellular] + prostaglandin D3 [cytosol] + S-glutathionyl-2-4-dinitrobenzene [extracellular]
   Genes: SLCO1B1
   Evidence: PMID 14579113, 11076396 Closed in the default model.

539. MAR06189
   HCO3- [cytosol] + prostaglandin D3 [extracellular] + S-glutathionyl-ethacrynic acid [cytosol] -> HCO3- [extracellular] + prostaglandin D3 [cytosol] + S-glutathionyl-ethacrynic acid [extracellular]
   Genes: SLCO1B1
   Evidence: PMID 14579113, 11076396 Closed in the default model.

540. MAR06233
   GSH [cytosol] + HCO3- [cytosol] + prostaglandin E1 [extracellular] -> GSH [extracellular] + HCO3- [extracellular] + prostaglandin E1 [cytosol]
   Genes: SLCO2A1
   Evidence: PMID 11076394, 11076396, 14579113 Closed in the default model.

541. MAR08934
   ATP [cytosol] + H2O [cytosol] + prostaglandin E1 [cytosol] -> ADP [cytosol] + H+ [cytosol] + Pi [cytosol] + prostaglandin E1 [extracellular]
   Genes: ABCC4

542. MAR06190
   glutathionyl-leukotriene C4 [cytosol] + HCO3- [cytosol] + prostaglandin E1 [extracellular] -> glutathionyl-leukotriene C4 [extracellular] + HCO3- [extracellular] + prostaglandin E1 [cytosol]
   Genes: SLCO1B1
   Evidence: PMID 14579113, 11076396 Closed in the default model.

543. MAR06191
   HCO3- [cytosol] + prostaglandin E1 [extracellular] + S-glutathionyl-2-4-dinitrobenzene [cytosol] -> HCO3- [extracellular] + prostaglandin E1 [cytosol] + S-glutathionyl-2-4-dinitrobenzene [extracellular]
   Genes: SLCO1B1
   Evidence: PMID 14579113, 11076396 Closed in the default model.

544. MAR06192
   HCO3- [cytosol] + prostaglandin E1 [extracellular] + S-glutathionyl-ethacrynic acid [cytosol] -> HCO3- [extracellular] + prostaglandin E1 [cytosol] + S-glutathionyl-ethacrynic acid [extracellular]
   Genes: SLCO1B1
   Evidence: PMID 14579113, 11076396 Closed in the default model.

545. MAR06268
   prostaglandin E1 [extracellular] -> prostaglandin E1 [cytosol]
   Genes: SLCO2A1 or SLCO3A1
   Evidence: PMID 12883891, 12856180, 11023036, 1554704, 18021224, 4553030, 793184, 8725559, 8781017, 12739169

546. MAR08933
   HCO3- [cytosol] + prostaglandin E1 [extracellular] -> HCO3- [extracellular] + prostaglandin E1 [cytosol]
   Genes: SLCO2A1 Closed in the default model.

547. MAR06235
   GSH [cytosol] + HCO3- [cytosol] + prostaglandin F1alpha [extracellular] -> GSH [extracellular] + HCO3- [extracellular] + prostaglandin F1alpha [cytosol]
   Genes: SLCO2A1
   Evidence: PMID 11076394, 11076396, 14579113 Closed in the default model.

548. MAR06270
   prostaglandin F1alpha [cytosol] -> prostaglandin F1alpha [extracellular]
   Genes: SLC22A10
   Evidence: PMID 12883891, 12856180, 11023036, 1554704, 18021224, 4553030, 793184, 8725559, 8781017, 12739169 Closed in the default model.

549. MAR06196
   glutathionyl-leukotriene C4 [cytosol] + HCO3- [cytosol] + prostaglandin F1alpha [extracellular] -> glutathionyl-leukotriene C4 [extracellular] + HCO3- [extracellular] + prostaglandin F1alpha [cytosol]
   Genes: SLCO1B1
   Evidence: PMID 14579113, 11076396 Closed in the default model.

550. MAR06197
   HCO3- [cytosol] + prostaglandin F1alpha [extracellular] + S-glutathionyl-2-4-dinitrobenzene [cytosol] -> HCO3- [extracellular] + prostaglandin F1alpha [cytosol] + S-glutathionyl-2-4-dinitrobenzene [extracellular]
   Genes: SLCO1B1
   Evidence: PMID 14579113, 11076396 Closed in the default model.

551. MAR06236
   GSH [cytosol] + HCO3- [cytosol] + prostaglandin F2alpha [extracellular] -> GSH [extracellular] + HCO3- [extracellular] + prostaglandin F2alpha [cytosol]
   Genes: SLCO2A1
   Evidence: PMID 11076394, 11076396, 14579113 Closed in the default model.

552. MAR06237
   GSH [cytosol] + HCO3- [cytosol] + prostaglandin F2beta [extracellular] -> GSH [extracellular] + HCO3- [extracellular] + prostaglandin F2beta [cytosol]
   Genes: SLCO2A1
   Evidence: PMID 11076394, 11076396, 14579113 Closed in the default model.

553. MAR06271
   prostaglandin F2beta [cytosol] -> prostaglandin F2beta [extracellular]
   Genes: SLC22A10
   Evidence: PMID 12883891, 12856180, 11023036, 1554704, 18021224, 4553030, 793184, 8725559, 8781017, 12739169 Closed in the default model.

554. MAR06202
   glutathionyl-leukotriene C4 [cytosol] + HCO3- [cytosol] + prostaglandin F2beta [extracellular] -> glutathionyl-leukotriene C4 [extracellular] + HCO3- [extracellular] + prostaglandin F2beta [cytosol]
   Genes: SLCO1B1
   Evidence: PMID 14579113, 11076396 Closed in the default model.

555. MAR06203
   HCO3- [cytosol] + prostaglandin F2beta [extracellular] + S-glutathionyl-2-4-dinitrobenzene [cytosol] -> HCO3- [extracellular] + prostaglandin F2beta [cytosol] + S-glutathionyl-2-4-dinitrobenzene [extracellular]
   Genes: SLCO1B1
   Evidence: PMID 14579113, 11076396 Closed in the default model.

556. MAR06204
   HCO3- [cytosol] + prostaglandin F2beta [extracellular] + S-glutathionyl-ethacrynic acid [cytosol] -> HCO3- [extracellular] + prostaglandin F2beta [cytosol] + S-glutathionyl-ethacrynic acid [extracellular]
   Genes: SLCO1B1
   Evidence: PMID 14579113, 11076396 Closed in the default model.

557. MAR06238
   GSH [cytosol] + HCO3- [cytosol] + prostaglandin G2 [extracellular] -> GSH [extracellular] + HCO3- [extracellular] + prostaglandin G2 [cytosol]
   Genes: SLCO2A1
   Evidence: PMID 11076394, 11076396, 14579113 Closed in the default model.

558. MAR06272
   prostaglandin G2 [cytosol] -> prostaglandin G2 [extracellular]
   Genes: SLC22A10
   Evidence: PMID 12883891, 12856180, 11023036, 1554704, 18021224, 4553030, 793184, 8725559, 8781017, 12739169 Closed in the default model.

559. MAR06205
   glutathionyl-leukotriene C4 [cytosol] + HCO3- [cytosol] + prostaglandin G2 [extracellular] -> glutathionyl-leukotriene C4 [extracellular] + HCO3- [extracellular] + prostaglandin G2 [cytosol]
   Genes: SLCO1B1
   Evidence: PMID 14579113, 11076396 Closed in the default model.

560. MAR01306
   prostaglandin G2 [cytosol] -> prostaglandin G2 [endoplasmic reticulum] Closed in the default model.

561. MAR06206
   HCO3- [cytosol] + prostaglandin G2 [extracellular] + S-glutathionyl-2-4-dinitrobenzene [cytosol] -> HCO3- [extracellular] + prostaglandin G2 [cytosol] + S-glutathionyl-2-4-dinitrobenzene [extracellular]
   Genes: SLCO1B1
   Evidence: PMID 14579113, 11076396 Closed in the default model.

562. MAR06207
   HCO3- [cytosol] + prostaglandin G2 [extracellular] + S-glutathionyl-ethacrynic acid [cytosol] -> HCO3- [extracellular] + prostaglandin G2 [cytosol] + S-glutathionyl-ethacrynic acid [extracellular]
   Genes: SLCO1B1
   Evidence: PMID 14579113, 11076396 Closed in the default model.

563. MAR06239
   GSH [cytosol] + HCO3- [cytosol] + prostaglandin H2 [extracellular] -> GSH [extracellular] + HCO3- [extracellular] + prostaglandin H2 [cytosol]
   Genes: SLCO2A1
   Evidence: PMID 11076394, 11076396, 14579113 Closed in the default model.

564. MAR06273
   prostaglandin H2 [cytosol] -> prostaglandin H2 [extracellular]
   Genes: SLC22A10
   Evidence: PMID 12883891, 12856180, 11023036, 1554704, 18021224, 4553030, 793184, 8725559, 8781017, 12739169 Closed in the default model.

565. MAR06208
   glutathionyl-leukotriene C4 [cytosol] + HCO3- [cytosol] + prostaglandin H2 [extracellular] -> glutathionyl-leukotriene C4 [extracellular] + HCO3- [extracellular] + prostaglandin H2 [cytosol]
   Genes: SLCO1B1
   Evidence: PMID 14579113, 11076396 Closed in the default model.

566. MAR01311
   prostaglandin H2 [cytosol] <-> prostaglandin H2 [endoplasmic reticulum]

567. MAR06209
   HCO3- [cytosol] + prostaglandin H2 [extracellular] + S-glutathionyl-2-4-dinitrobenzene [cytosol] -> HCO3- [extracellular] + prostaglandin H2 [cytosol] + S-glutathionyl-2-4-dinitrobenzene [extracellular]
   Genes: SLCO1B1
   Evidence: PMID 14579113, 11076396 Closed in the default model.

568. MAR06210
   HCO3- [cytosol] + prostaglandin H2 [extracellular] + S-glutathionyl-ethacrynic acid [cytosol] -> HCO3- [extracellular] + prostaglandin H2 [cytosol] + S-glutathionyl-ethacrynic acid [extracellular]
   Genes: SLCO1B1
   Evidence: PMID 14579113, 11076396 Closed in the default model.

569. MAR08936
   HCO3- [cytosol] + prostaglandin H2 [extracellular] -> HCO3- [extracellular] + prostaglandin H2 [cytosol]
   Genes: SLCO2A1 Closed in the default model.

570. MAR06240
   GSH [cytosol] + HCO3- [cytosol] + prostaglandin I2 [extracellular] -> GSH [extracellular] + HCO3- [extracellular] + prostaglandin I2 [cytosol]
   Genes: SLCO2A1
   Evidence: PMID 11076394, 11076396, 14579113 Closed in the default model.

571. MAR06274
   prostaglandin I2 [cytosol] -> prostaglandin I2 [extracellular]
   Genes: SLC22A10
   Evidence: PMID 12883891, 12856180, 11023036, 1554704, 18021224, 4553030, 793184, 8725559, 8781017, 12739169 Closed in the default model.

572. MAR06211
   glutathionyl-leukotriene C4 [cytosol] + HCO3- [cytosol] + prostaglandin I2 [extracellular] -> glutathionyl-leukotriene C4 [extracellular] + HCO3- [extracellular] + prostaglandin I2 [cytosol]
   Genes: SLCO1B1
   Evidence: PMID 14579113, 11076396 Closed in the default model.

573. MAR01309
   prostaglandin I2 [cytosol] -> prostaglandin I2 [endoplasmic reticulum] Closed in the default model.

574. Formation of Prostaglandin I2 (MAR10395)
   prostaglandin I2 -> 15-Keto-Prostaglandin F2A  (cytosol)
   Evidence: PMID 21962087 Closed in the default model.

575. MAR06212
   HCO3- [cytosol] + prostaglandin I2 [extracellular] + S-glutathionyl-2-4-dinitrobenzene [cytosol] -> HCO3- [extracellular] + prostaglandin I2 [cytosol] + S-glutathionyl-2-4-dinitrobenzene [extracellular]
   Genes: SLCO1B1
   Evidence: PMID 14579113, 11076396 Closed in the default model.

576. MAR06213
   HCO3- [cytosol] + prostaglandin I2 [extracellular] + S-glutathionyl-ethacrynic acid [cytosol] -> HCO3- [extracellular] + prostaglandin I2 [cytosol] + S-glutathionyl-ethacrynic acid [extracellular]
   Genes: SLCO1B1
   Evidence: PMID 14579113, 11076396 Closed in the default model.

577. MAR08937
   HCO3- [cytosol] + prostaglandin I2 [extracellular] -> HCO3- [extracellular] + prostaglandin I2 [cytosol] Closed in the default model.

578. MAR04940
   GSH [cytosol] + Pi [mitochondria] -> GSH [mitochondria] + Pi [cytosol]
   Genes: SLC25A10
   Evidence: PMID 15845418, 16600197, 9639574 Closed in the default model.

579. MAR09014
   GSH [cytosol] -> GSH [peroxisome]

580. MAR01035
   GSH [cytosol] <-> GSH [endoplasmic reticulum]

581. Utilized Transport (MAR02382), EC 1.8.1.9
   GSH [cytosol] -> GSH [extracellular]
   Evidence: PMID 15845416 Closed in the default model.

582. Resistance-Nodulation-Cell Division (Rnd) Tcdb:2.A.60.1.2 (MAR02402)
   GSH [cytosol] + HCO3- [cytosol] + 10-HETE [extracellular] -> 10-HETE [cytosol] + GSH [extracellular] + HCO3- [extracellular]
   Genes: SLCO2A1
   Evidence: PMID 11076394, 11076396, 14579113 Closed in the default model.

583. Transport of W-Hydroxyl Arachidonic Acid, Active Transport (MAR10409)
   10-HETE [cytosol] + ATP [cytosol] + H2O [cytosol] -> ADP [cytosol] + H+ [cytosol] + Pi [cytosol] + 10-HETE [extracellular]
   Evidence: PMID 24653705, 9831619, 5555776, 23104810 Closed in the default model.

584. Resistance-Nodulation-Cell Division (Rnd) Tcdb:2.A.60.1.5 (MAR02396)
   glutathionyl-leukotriene C4 [cytosol] + HCO3- [cytosol] + 10-HETE [extracellular] -> 10-HETE [cytosol] + glutathionyl-leukotriene C4 [extracellular] + HCO3- [extracellular]
   Genes: SLCO1B1
   Evidence: PMID 11076396, 14579113 Closed in the default model.

585. Transport of W-Hydroxyl Arachidonic Acid, Diffusion (MAR10410)
   10-HETE [cytosol] -> 10-HETE [extracellular] Closed in the default model.

586. Resistance-Nodulation-Cell Division (Rnd) Tcdb:2.A.60.1.5 (MAR02398)
   HCO3- [cytosol] + S-glutathionyl-2-4-dinitrobenzene [cytosol] + 10-HETE [extracellular] -> 10-HETE [cytosol] + HCO3- [extracellular] + S-glutathionyl-2-4-dinitrobenzene [extracellular]
   Genes: SLCO1B1
   Evidence: PMID 11076396, 14579113 Closed in the default model.

587. Resistance-Nodulation-Cell Division (Rnd) Tcdb:2.A.60.1.5 (MAR02400)
   HCO3- [cytosol] + S-glutathionyl-ethacrynic acid [cytosol] + 10-HETE [extracellular] -> 10-HETE [cytosol] + HCO3- [extracellular] + S-glutathionyl-ethacrynic acid [extracellular]
   Genes: SLCO1B1
   Evidence: PMID 11076396, 14579113 Closed in the default model.

588. Organic Anion Transporter 5 Utilized Transport (MAR02404)
   10-HETE [extracellular] -> 10-HETE [cytosol]
   Genes: SLC22A10
   Evidence: PMID 11023036, 12739169, 12856180, 12883891, 1554704, 18021224, 4553030, 793184, 8725559, 8781017 Closed in the default model.

589. MAR05443
   ATP [cytosol] + glutathionyl-leukotriene C4 [cytosol] + H2O [cytosol] -> ADP [cytosol] + glutathionyl-leukotriene C4 [extracellular] + H+ [cytosol] + Pi [cytosol]
   Genes: ABCC5

590. MAR06123
   arachidonate [extracellular] + glutathionyl-leukotriene C4 [cytosol] + HCO3- [cytosol] -> arachidonate [cytosol] + glutathionyl-leukotriene C4 [extracellular] + HCO3- [extracellular]
   Genes: SLCO1B1
   Evidence: PMID 14579113, 11076396 Closed in the default model.

591. MAR06130
   estrone 3-sulfate [extracellular] + glutathionyl-leukotriene C4 [cytosol] + HCO3- [cytosol] -> estrone 3-sulfate [cytosol] + glutathionyl-leukotriene C4 [extracellular] + HCO3- [extracellular]
   Genes: SLCO1B1
   Evidence: PMID 14579113, 11076396 Closed in the default model.

592. MAR07944
   estrone 3-sulfate [cytosol] <-> estrone 3-sulfate [endoplasmic reticulum]

593. Estrone-Sulphate Transport by ABCa11 (MAR09880)
   ATP [cytosol] + estrone 3-sulfate [cytosol] + H2O [cytosol] -> ADP [cytosol] + estrone 3-sulfate [extracellular] + H+ [cytosol] + Pi [cytosol]
   Genes: ABCC11 Closed in the default model.

594. MAR06129
   estrone 3-sulfate [extracellular] + HCO3- [cytosol] -> estrone 3-sulfate [cytosol] + HCO3- [extracellular]
   Genes: SLCO1A2 or SLCO4A1 or SLCO1B3 or SLCO1B1 or SLCO2B1 or SLCO1C1 or SLCO3A1 Closed in the default model.

595. MAR06131
   estrone 3-sulfate [extracellular] + HCO3- [cytosol] + S-glutathionyl-2-4-dinitrobenzene [cytosol] -> estrone 3-sulfate [cytosol] + HCO3- [extracellular] + S-glutathionyl-2-4-dinitrobenzene [extracellular]
   Genes: SLCO1B1
   Evidence: PMID 14579113, 11076396 Closed in the default model.

596. MAR06132
   estrone 3-sulfate [extracellular] + HCO3- [cytosol] + S-glutathionyl-ethacrynic acid [cytosol] -> estrone 3-sulfate [cytosol] + HCO3- [extracellular] + S-glutathionyl-ethacrynic acid [extracellular]
   Genes: SLCO1B1
   Evidence: PMID 14579113, 11076396 Closed in the default model.

597. MAR06248
   estrone 3-sulfate [extracellular] -> estrone 3-sulfate [cytosol]
   Genes: SLCO2B1
   Evidence: PMID 12883891, 12856180, 11023036, 1554704, 18021224, 4553030, 793184, 8725559, 8781017, 12739169

598. MAR07946
   estrone 3-sulfate [extracellular] + 2 Na+ [extracellular] -> estrone 3-sulfate [cytosol] + 2 Na+ [cytosol]
   Genes: SLC10A1 or SLC10A2 Closed in the default model.

599. Estrone-Sulphate Transport by ABCa8 (MAR09881)
   ATP [cytosol] + estrone 3-sulfate [extracellular] + H2O [cytosol] -> ADP [cytosol] + estrone 3-sulfate [cytosol] + H+ [cytosol] + Pi [cytosol]
   Genes: ABCA8 Closed in the default model.

600. MAR06133
   dehydroepiandrosterone sulfate [extracellular] + glutathionyl-leukotriene C4 [cytosol] + HCO3- [cytosol] -> dehydroepiandrosterone sulfate [cytosol] + glutathionyl-leukotriene C4 [extracellular] + HCO3- [extracellular]
   Genes: SLCO1B1
   Evidence: PMID 14579113, 11076396 Closed in the default model.

601. MAR07951
   dehydroepiandrosterone sulfate [cytosol] <-> dehydroepiandrosterone sulfate [endoplasmic reticulum]

602. Dhea Transport by ABCa11 (MAR09877)
   ATP [cytosol] + dehydroepiandrosterone sulfate [cytosol] + H2O [cytosol] -> ADP [cytosol] + dehydroepiandrosterone sulfate [extracellular] + H+ [cytosol] + Pi [cytosol]
   Genes: ABCC11 Closed in the default model.

603. MAR06134
   dehydroepiandrosterone sulfate [extracellular] + HCO3- [cytosol] + S-glutathionyl-2-4-dinitrobenzene [cytosol] -> dehydroepiandrosterone sulfate [cytosol] + HCO3- [extracellular] + S-glutathionyl-2-4-dinitrobenzene [extracellular]
   Genes: SLCO1B1
   Evidence: PMID 14579113, 11076396 Closed in the default model.